A KEGG organism pathway
Organism: Kosakonia sp. SMBL-WEM22 (Prokaryotes > Bacteria > Enterobacteria > Kosakonia)
The steps and any description are KEGG's general ones. This genome's genes are matched to them by orthology.

Genes:
* HF650_13825: DNA polymerase III subunit theta [K02345; EC 2.7.7.7]
* dnaQ (HF650_04820): DNA polymerase III subunit epsilon [K02342; EC 2.7.7.7]
* dnaE (HF650_04660): DNA polymerase III subunit alpha [K02337; EC 2.7.7.7]
* dnaX (HF650_05995): DNA polymerase III subunit gamma/tau [K02343; EC 2.7.7.7]
* holB (HF650_09410): DNA polymerase III subunit delta' [K02341; EC 2.7.7.7]
* holA (HF650_07045): DNA polymerase III subunit delta [K02340; EC 2.7.7.7]
* HF650_03730: DNA polymerase III subunit psi [K02344; EC 2.7.7.7]
* holC (HF650_03105): DNA polymerase III subunit chi [K02339; EC 2.7.7.7]
* dnaN (HF650_00010): DNA polymerase III subunit beta [K02338; EC 2.7.7.7]
* dnaB (HF650_02060): replicative DNA helicase [K02314; EC 5.6.2.3]
* HF650_06295: replicative DNA helicase [K02314; EC 5.6.2.3]
* dnaB (HF650_22680): replicative DNA helicase [K02314; EC 5.6.2.3]
* dnaG (HF650_20700): DNA primase [K02316; EC 2.7.7.101]
* HF650_02110: single-stranded DNA-binding protein [K03111]
* ssb1 (HF650_22635): single-stranded DNA-binding protein SSB1 [K03111]
* rnhA (HF650_04815): ribonuclease HI [K03469; EC 3.1.26.4]
* rnhB (HF650_04655): ribonuclease HII [K03470; EC 3.1.26.4]
* polA (HF650_24020): DNA polymerase I [K02335; EC 2.7.7.7]
* ligB (HF650_00340): NAD-dependent DNA ligase LigB [K01972; EC 6.5.1.2]
* ligA (HF650_17100): NAD-dependent DNA ligase LigA [K01972; EC 6.5.1.2]

This pathway is DNA replication - Kosakonia sp. SMBL-WEM22.
KEGG pathway kob03030
Class: Genetic Information Processing > Replication and repair
